A KEGG organism pathway
Organism: Neisseria meningitidis alpha710 (serogroup B) (Prokaryotes > Bacteria > Betaproteobacteria > Neisseria)
Derived from the reference map by orthology, which does not show that the pathway is active here.

Reactions
Selenate => Adenylyl selenate. ATP + Selenate <=> Diphosphate + Adenylyl selenate (R04929, EC 2.7.7.4). Catalysed by sulfate adenylyltransferase subunit 1: NMBB_1279; sulfate adenylyltransferase subunit 2: NMBB_1280.
L-Selenocysteine => L-Selenocystathionine. O-Phosphorylhomoserine + L-Selenocysteine <=> L-Selenocystathionine + Orthophosphate (R04944, EC 2.5.1.48). Catalysed by cystathionine gamma-synthase: metB (NMBB_0907).
Selenohomocysteine => L-Selenomethionine. Selenohomocysteine + 5-Methyltetrahydropteroyltri-L-glutamate <=> L-Selenomethionine + Tetrahydropteroyltri-L-glutamate (R09365, EC 2.1.1.14). Catalysed by 5-methyltetrahydropteroyltriglutamate--homocysteine methyltransferase: NMBB_1686.
L-Selenomethionine => Selenomethionyl-tRNA(Met). ATP + L-Selenomethionine + tRNA(Met) <=> AMP + Diphosphate + Selenomethionyl-tRNA(Met) (R04773, EC 6.1.1.10). Catalysed by methionyl-tRNA synthetase: NMBB_0033.
L-Selenocysteine => L-Selenocystathionine. O-Succinyl-L-homoserine + L-Selenocysteine <=> L-Selenocystathionine + Succinate (R04946, EC 2.5.1.48). Catalysed by cystathionine gamma-synthase: metB.
Selenite => Hydrogen selenide. Hydrogen selenide + 3 NADP+ + 3 H2O <=> Selenite + 3 NADPH + 5 H+ (R03596, EC 1.8.1.9). Catalysed by thioredoxin reductase (NADPH): NMBB_1463.
Methylselenic acid => Methaneselenol. 2 NADPH + 2 H+ + Methylselenic acid <=> 2 NADP+ + 2 H2O + Methaneselenol (R09372, EC 1.8.1.9). Catalysed by thioredoxin reductase (NADPH): NMBB_1463.

This pathway is Selenocompound metabolism - Neisseria meningitidis alpha710 (serogroup B).
KEGG pathway nmp00450
Class: Metabolism > Metabolism of other amino acids
